AGORA 1.03 Lactobacillus plantarum WCFS1: CoA synthesis
Organism: Lactobacillus plantarum WCFS1
9 reactions and 7 genes.

- apoprotein + CoA → acyl carrier protein + H+ + adenosine 3,5-bismonophosphate(4-) in the cytosol. acyl-carrier protein synthase (EC 2.7.8.7), encoded by 220668.9.peg.430.
- 3-methyl-2-oxobutanoate + H2O + 5,10-Methylenetetrahydrofolate → 2-Dehydropantoate + 5,6,7,8-Tetrahydrofolate in the cytosol. 3-methyl-2-oxobutanoate hydroxymethyltransferase (EC 2.1.2.11), no gene assigned.
- 2-Dehydropantoate + H+ + NADPH ⇌ NADP+ + (R)-Pantoate in the cytosol. 2 dehydropantoate 2 reductase, encoded by 220668.9.peg.2130 or 220668.9.peg.2334.
- ATP + (R)-Pantothenate → D-4-Phosphopantothenate + ADP + H+ in the cytosol. Pantothenate Kinase (EC 2.7.1.33), encoded by 220668.9.peg.773.
- D-4-Phosphopantothenate + ATP + L-cysteine → N-((R)-4-Phosphopantothenoyl)-L-cysteine + AMP + H+ + Diphosphate in the cytosol. Phosphopantothenate-Cysteine Ligase (EC 6.3.2, 6.3.2.5), encoded by 220668.9.peg.1362.
- N-((R)-4-Phosphopantothenoyl)-L-cysteine + H+ → CO2 + Pantetheine 4-phosphate in the cytosol. Phosphopantothenoylcysteine Decarboxylase (EC 4.1.1.36), encoded by 220668.9.peg.1362.
- ATP + H+ + Pantetheine 4-phosphate → Dephospho-CoA + Diphosphate in the cytosol. Phosphopantetheine Adenylyltransferase (Ec 2.7.7.3), encoded by 220668.9.peg.1807.
- ATP + Dephospho-CoA → ADP + CoA + H+ in the cytosol. Dephospho Coenzyme A Kinase (EC 2.7.1.24), encoded by 220668.9.peg.1270.
- D-4-Phosphopantothenate + CTP + L-cysteine → N-((R)-4-Phosphopantothenoyl)-L-cysteine + CMP + H+ + Diphosphate in the cytosol. (R)-4-Phosphopantothenate:L-Cysteine Ligase Ec:6.3.2.5, encoded by 220668.9.peg.1362.

Genes: 220668.9.peg.430, 220668.9.peg.1270, 220668.9.peg.2130, 220668.9.peg.2334, 220668.9.peg.773, 220668.9.peg.1362, 220668.9.peg.1807